One subsystem of KBase model GCF_000013365.1, a genome-scale metabolic model of Rhodopseudomonas palustris HaA2: 13 reactions and 11 genes.
The model file names no subsystems; reactions are grouped by the subsystem or pathway that their identifiers have in BiGG, VMH, KEGG or MetaCyc, so a group may be only a fragment of its pathway.

1. chorismate:L-glutamine aminotransferase, EC 2.6.1.85
   L-Glutamine + Chorismate <-> L-Glutamate + ADC  (cytosol)
   Genes: RPB_RS21750

2. 7,8-dihydropteroate:L-glutamate ligase (ADP-forming), EC 6.3.2.12, 6.3.2.17
   ATP + L-Glutamate + Dihydropteroate -> ADP + Phosphate + H+ + Dihydrofolate  (cytosol)
   Genes: RPB_RS02870 and RPB_RS03215

3. Tetrahydrofolate:L-glutamate gamma-ligase (ADP-forming), EC 6.3.2.17
   ATP + L-Glutamate + Tetrahydrofolate -> ADP + Phosphate + H+ + THF-L-glutamate  (cytosol)
   Genes: RPB_RS03215 and RPB_RS02870

4. 4-amino-4-deoxychorismate pyruvate-lyase, EC 4.1.3.38
   ADC -> Pyruvate + H+ + ABEE  (cytosol)

5. 2-amino-4-hydroxy-6-hydroxymethyl-7,8-dihydropteridine-diphosphate:4-aminobenzoate 2-amino-4-hydroxydihydropteridine-6-methenyltransferase, EC 2.5.1.15
   ABEE + 2-Amino-4-hydroxy-6-hydroxymethyl-7-8-dihydropteridinediphosphate -> PPi + H+ + Dihydropteroate  (cytosol)
   Genes: RPB_RS17830

6. 2-amino-4-hydroxy-6-hydroxymethyl-7,8-dihydropteridine:4-aminobenzoate 2-amino-4-hydroxydihydropteridine-6-methenyltransferase, EC 2.5.1.15
   ABEE + 6-hydroxymethyl dihydropterin <-> H2O + Dihydropteroate  (cytosol)
   Genes: RPB_RS17830

7. GTP 8,9-hydrolase, EC 3.5.4.16
   H2O + GTP -> Formamidopyrimidine nucleoside triphosphate  (cytosol)
   Genes: RPB_RS10970

8. formamidopyrimidine nucleoside triphosphate amidohydrolase, EC 3.5.4.16
   H2O + Formamidopyrimidine nucleoside triphosphate <-> Formate + H+ + 2,5-Diaminopyrimidine nucleoside triphosphate  (cytosol)
   Genes: RPB_RS10970

9. 2,5-Diaminopyrimidine nucleoside triphosphate mutase, EC 3.5.4.16
   2,5-Diaminopyrimidine nucleoside triphosphate <-> 2,5-Diamino-6-(5'-triphosphoryl-3',4'-trihydroxy-2'-oxopentyl)- amino-4-oxopyrimidine  (cytosol)
   Genes: RPB_RS10970

10. 2-Amino-4-hydroxy-6-(erythro-1,2,3-trihydroxypropyl) dihydropteridine triphosphate hydrolase, EC 3.5.4.16
   2,5-Diamino-6-(5'-triphosphoryl-3',4'-trihydroxy-2'-oxopentyl)- amino-4-oxopyrimidine -> H2O + 7,8-Dihydroneopterin 3'-triphosphate  (cytosol)
   Genes: RPB_RS10970

11. 2-Amino-4-hydroxy-6-(erythro-1,2,3-trihydroxypropyl) dihydropteridine triphosphate phosphohydrolase (alkaline optimum), EC 3.1.3.1
   3 H2O + 7,8-Dihydroneopterin 3'-triphosphate -> 3 Phosphate + 3 H+ + Dihydroneopterin  (cytosol)
   Genes: RPB_RS23745 and RPB_RS04095 and RPB_RS00445 and RPB_RS04105

12. 2-amino-4-hydroxy-6-(D-erythro-1,2,3-trihydroxypropyl)-7,8-dihydropteridine glycolaldehyde-lyase, EC 4.1.2.25
   Dihydroneopterin <-> Glycolaldehyde + 6-hydroxymethyl dihydropterin  (cytosol)
   Genes: RPB_RS17835

13. ATP:2-amino-4-hydroxy-6-hydroxymethyl-7,8-dihydropteridine 6'-pyrophosphotransferase, EC 2.7.6.3
   ATP + 6-hydroxymethyl dihydropterin <-> AMP + H+ + 2-Amino-4-hydroxy-6-hydroxymethyl-7-8-dihydropteridinediphosphate  (cytosol)
   Genes: RPB_RS17840

Genes: RPB_RS17830, RPB_RS17835, RPB_RS10970, RPB_RS17840, RPB_RS23745, RPB_RS04095, RPB_RS00445, RPB_RS04105, RPB_RS21750, RPB_RS02870, RPB_RS03215

Subsystem: Folate biosynthesis